A KEGG organism pathway
Organism: Luteimonas fraxinea (Prokaryotes > Bacteria > other Gammaproteobacteria > Luteimonas)
The steps and any description are KEGG's general ones. This genome's genes are matched to them by orthology.

## Reaction sequence 1
Step 1: Pyruvate => (S)-2-Acetolactate. (S)-2-Acetolactate + CO2 <=> 2 Pyruvate (R00226, EC 2.2.1.6). Catalysed by acetolactate synthase I/II/III large subunit: ilvG (LU699_10615), LU699_15910; acetolactate synthase II small subunit: LU699_10610.
Step 2: (S)-2-Acetolactate <=> 3-Hydroxy-3-methyl-2-oxobutanoic acid (R05071, EC 1.1.1.86). Catalysed by ketol-acid reductoisomerase: ilvC (LU699_10620).
Step 3: 3-Hydroxy-3-methyl-2-oxobutanoic acid => (R)-2,3-Dihydroxy-3-methylbutanoate. (R)-2,3-Dihydroxy-3-methylbutanoate + NADP+ <=> 3-Hydroxy-3-methyl-2-oxobutanoic acid + NADPH + H+ (R04440, EC 1.1.1.86). Catalysed by ketol-acid reductoisomerase: ilvC.
* Alternative to steps 2-3: (S)-2-Acetolactate => (R)-2,3-Dihydroxy-3-methylbutanoate. (R)-2,3-Dihydroxy-3-methylbutanoate + NADP+ <=> (S)-2-Acetolactate + NADPH + H+ (R04439, EC 1.1.1.86). Catalysed by ketol-acid reductoisomerase: ilvC.
Step 4: (R)-2,3-Dihydroxy-3-methylbutanoate => 3-Methyl-2-oxobutanoic acid. (R)-2,3-Dihydroxy-3-methylbutanoate <=> 3-Methyl-2-oxobutanoic acid + H2O (R04441, EC 4.2.1.9). Catalysed by dihydroxy-acid dehydratase: ilvD (LU699_10575).
Step 5: 3-Methyl-2-oxobutanoic acid <=> L-Valine. L-Valine + 2-Oxoglutarate <=> 3-Methyl-2-oxobutanoic acid + L-Glutamate (R01214, EC 2.6.1.42). Catalysed by branched-chain amino acid aminotransferase: LU699_10605, LU699_17775.
Step 6: New starting compound: 2-Oxobutanoate => (S)-2-Aceto-2-hydroxybutanoate. Pyruvate + 2-Oxobutanoate <=> (S)-2-Aceto-2-hydroxybutanoate + CO2 (R08648, EC 2.2.1.6). Catalysed by acetolactate synthase I/II/III large subunit: ilvG, LU699_15910; acetolactate synthase II small subunit: LU699_10610.
Step 7: (S)-2-Aceto-2-hydroxybutanoate <=> (R)-3-Hydroxy-3-methyl-2-oxopentanoate (R05069, EC 1.1.1.86). Catalysed by ketol-acid reductoisomerase: ilvC.
Step 8: (R)-3-Hydroxy-3-methyl-2-oxopentanoate => (R)-2,3-Dihydroxy-3-methylpentanoate. (R)-2,3-Dihydroxy-3-methylpentanoate + NADP+ <=> (R)-3-Hydroxy-3-methyl-2-oxopentanoate + NADPH + H+ (R05068, EC 1.1.1.86). Catalysed by ketol-acid reductoisomerase: ilvC.
Step 9: (R)-2,3-Dihydroxy-3-methylpentanoate => (S)-3-Methyl-2-oxopentanoic acid. (R)-2,3-Dihydroxy-3-methylpentanoate <=> (S)-3-Methyl-2-oxopentanoic acid + H2O (R05070, EC 4.2.1.9). Catalysed by dihydroxy-acid dehydratase: ilvD.
Step 10: (S)-3-Methyl-2-oxopentanoic acid <=> L-Isoleucine. L-Isoleucine + 2-Oxoglutarate <=> (S)-3-Methyl-2-oxopentanoic acid + L-Glutamate (R02199, EC 2.6.1.42). Catalysed by branched-chain amino acid aminotransferase: LU699_10605, LU699_17775.

## Reaction sequence 2
Step 1: Oxaloacetate + Acetyl-CoA => Citrate. Citrate + CoA <=> Acetyl-CoA + H2O + Oxaloacetate (R00351, EC 2.3.3.1, 2.3.3.5). Catalysed by citrate synthase: LU699_03580, LU699_04485; 2-methylcitrate synthase: prpC (LU699_03570).
Step 2: Citrate => Isocitrate. Citrate <=> cis-Aconitate + H2O (R01325, EC 4.2.1.3). Catalysed by aconitate hydratase 2 / 2-methylisocitrate dehydratase: acnB (LU699_17445); aconitate hydratase A / 2-methylisocitrate dehydratase: acnA (LU699_17400). Then: Isocitrate <=> cis-Aconitate + H2O (R01900, EC 4.2.1.3). Catalysed by aconitate hydratase 2 / 2-methylisocitrate dehydratase: acnB; aconitate hydratase A / 2-methylisocitrate dehydratase: acnA. Alternatively: Citrate <=> Isocitrate (R01324, EC 4.2.1.3). Catalysed by aconitate hydratase 2 / 2-methylisocitrate dehydratase: acnB; aconitate hydratase A / 2-methylisocitrate dehydratase: acnA.
Step 3: Isocitrate => 2-Oxoglutarate. Isocitrate + NADP+ <=> Oxalosuccinate + NADPH + H+ (R01899, EC 1.1.1.42). Catalysed by isocitrate dehydrogenase: LU699_09085. Then: Oxalosuccinate <=> 2-Oxoglutarate + CO2 (R00268, EC 1.1.1.42). Catalysed by isocitrate dehydrogenase: LU699_09085. Alternatively: Isocitrate + NADP+ <=> 2-Oxoglutarate + CO2 + NADPH + H+ (R00267, EC 1.1.1.42). Catalysed by isocitrate dehydrogenase: LU699_09085. Alternatively: Isocitrate + NAD+ <=> 2-Oxoglutarate + CO2 + NADH + H+ (R00709, EC 1.1.1.41). Catalysed by isocitrate dehydrogenase (NAD+): LU699_01435.

## Reaction sequence 3
Step 1: L-Glutamate => N-Acetyl-L-glutamate. Acetyl-CoA + L-Glutamate <=> CoA + N-Acetyl-L-glutamate (R00259, EC 2.3.1.1). Catalysed by bifunctional N-acetylglutamate synthase/kinase: LU699_15745.
Step 2: N-Acetyl-L-glutamate => N-Acetyl-L-glutamate 5-phosphate. ATP + N-Acetyl-L-glutamate <=> ADP + N-Acetyl-L-glutamate 5-phosphate (R02649, EC 2.7.2.8). Catalysed by bifunctional N-acetylglutamate synthase/kinase: LU699_15745.
Step 3: N-Acetyl-L-glutamate 5-phosphate => N-Acetyl-L-glutamate 5-semialdehyde. N-Acetyl-L-glutamate 5-semialdehyde + Orthophosphate + NADP+ <=> N-Acetyl-L-glutamate 5-phosphate + NADPH + H+ (R03443, EC 1.2.1.38). Catalysed by N-acetyl-gamma-glutamyl-phosphate reductase: argC (LU699_15755).
Step 4: N-Acetyl-L-glutamate 5-semialdehyde => N-Acetylornithine. N-Acetylornithine + 2-Oxoglutarate <=> N-Acetyl-L-glutamate 5-semialdehyde + L-Glutamate (R02283, EC 2.6.1.11). Catalysed by acetylornithine/N-succinyldiaminopimelate aminotransferase: LU699_10215.
Step 5: N-Acetylornithine => L-Ornithine. N-Acetylornithine + H2O <=> Acetate + L-Ornithine (R00669, EC 3.5.1.16). Catalysed by acetylornithine deacetylase: LU699_15740, argE (LU699_17830).

## Reaction sequence 4
Step 1: 3-Methyl-2-oxobutanoic acid + Acetyl-CoA => alpha-Isopropylmalate. alpha-Isopropylmalate + CoA <=> Acetyl-CoA + 3-Methyl-2-oxobutanoic acid + H2O (R01213, EC 2.3.3.13). Catalysed by 2-isopropylmalate synthase: LU699_10595.
Step 2: alpha-Isopropylmalate => (2R,3S)-3-Isopropylmalate. alpha-Isopropylmalate <=> 2-Isopropylmaleate + H2O (R03968, EC 4.2.1.33). Catalysed by 3-isopropylmalate/(R)-2-methylmalate dehydratase large subunit: leuC (LU699_10590); 3-isopropylmalate/(R)-2-methylmalate dehydratase small subunit: leuD (LU699_10585). Then: (2R,3S)-3-Isopropylmalate <=> 2-Isopropylmaleate + H2O (R04001, EC 4.2.1.33). Catalysed by 3-isopropylmalate/(R)-2-methylmalate dehydratase large subunit: leuC; 3-isopropylmalate/(R)-2-methylmalate dehydratase small subunit: leuD.
Step 3: (2R,3S)-3-Isopropylmalate => 4-Methyl-2-oxopentanoate. (2R,3S)-3-Isopropylmalate + NAD+ <=> (2S)-2-Isopropyl-3-oxosuccinate + NADH + H+ (R04426, EC 1.1.1.85). Catalysed by 3-isopropylmalate dehydrogenase: leuB (LU699_10580). Then: 4-Methyl-2-oxopentanoate + CO2 <=> (2S)-2-Isopropyl-3-oxosuccinate (R01652). Non-enzymatic.

## Reaction sequence 5 (genes listed for only part of it)
Step 1: Pyruvate => (R)-2-Methylmalate. Reaction R07399. No gene is listed for this step.
Step 2: (R)-2-Methylmalate => 2-Methylmaleate. (R)-2-Methylmalate <=> 2-Methylmaleate + H2O (R03896, EC 4.2.1.35). Catalysed by 3-isopropylmalate/(R)-2-methylmalate dehydratase large subunit: leuC; 3-isopropylmalate/(R)-2-methylmalate dehydratase small subunit: leuD.
Step 3: 2-Methylmaleate => D-erythro-3-Methylmalate. 2-Methylmaleate + H2O <=> D-erythro-3-Methylmalate (R03898, EC 4.2.1.35). Catalysed by 3-isopropylmalate/(R)-2-methylmalate dehydratase large subunit: leuC; 3-isopropylmalate/(R)-2-methylmalate dehydratase small subunit: leuD.
Step 4: D-erythro-3-Methylmalate => 2-Oxobutanoate. 2-Oxobutanoate + CO2 + NADH + H+ <=> D-erythro-3-Methylmalate + NAD+ (R00994, EC 1.1.1.85). Catalysed by 3-isopropylmalate dehydrogenase: leuB.

## Further reactions
* 4-Phospho-L-aspartate => L-Aspartate 4-semialdehyde. L-Aspartate 4-semialdehyde + Orthophosphate + NADP+ <=> 4-Phospho-L-aspartate + NADPH + H+ (R02291, EC 1.2.1.11). Catalysed by aspartate-semialdehyde dehydrogenase: LU699_14470.
* 2-Oxoglutarate <=> L-Glutamate. L-Alanine + 2-Oxoglutarate <=> Pyruvate + L-Glutamate (R00258, EC 2.6.1.2). Catalysed by alanine-synthesizing transaminase: LU699_07055.
* Links 2-Oxoglutarate + L-Phenylalanine and L-Glutamate + Phenylpyruvate. L-Phenylalanine + 2-Oxoglutarate <=> Phenylpyruvate + L-Glutamate (R00694, EC 2.6.1.1). Catalysed by aspartate aminotransferase: LU699_03595.
* Links 2-Oxoglutarate + L-Tyrosine and L-Glutamate + 3-(4-Hydroxyphenyl)pyruvate. L-Tyrosine + 2-Oxoglutarate <=> 3-(4-Hydroxyphenyl)pyruvate + L-Glutamate (R00734, EC 2.6.1.1). Catalysed by aspartate aminotransferase: LU699_03595.
* 2-Oxoglutarate => Succinyl-CoA. 2-Oxoglutarate + CoA + NAD+ <=> Succinyl-CoA + CO2 + NADH + H+ (R08549, EC 1.2.1.105). Catalysed by 2-oxoglutarate dehydrogenase E1 component: LU699_00970; dihydrolipoyl dehydrogenase: lpdA (LU699_00980), lpdA (LU699_11215), lpdA (LU699_17770); 2-oxoglutarate dehydrogenase E2 component (dihydrolipoamide succinyltransferase): sucB (LU699_00975).
* 2-Oxoadipate => Glutaryl-CoA. 2-Oxoadipate + CoA + NAD+ <=> Glutaryl-CoA + CO2 + NADH + H+ (R01933, EC 1.2.1.-). Catalysed by dihydrolipoyl dehydrogenase: lpdA; 2-oxoglutarate dehydrogenase E2 component (dihydrolipoamide succinyltransferase): sucB.
* Pyruvate => Acetyl-CoA. Pyruvate + CoA + NAD+ <=> Acetyl-CoA + CO2 + NADH + H+ (R00209, EC 1.2.1.104). Catalysed by pyruvate dehydrogenase E1 component: aceE (LU699_06970); dihydrolipoyl dehydrogenase: lpdA; pyruvate dehydrogenase E2 component (dihydrolipoyllysine-residue acetyltransferase): aceF (LU699_11205).
* 3-Methyl-2-oxobutanoic acid => 2-Methylpropanoyl-CoA. 3-Methyl-2-oxobutanoic acid + CoA + NAD+ <=> 2-Methylpropanoyl-CoA + CO2 + NADH + H+ (R01210, EC 1.2.1.25). Catalysed by 2-oxoisovalerate dehydrogenase E1 component subunit alpha: LU699_17755; 2-oxoisovalerate dehydrogenase E1 component subunit beta: LU699_17760; dihydrolipoyl dehydrogenase: lpdA; 2-oxoisovalerate dehydrogenase E2 component (dihydrolipoyl transacylase): LU699_17765; 2-oxoisovalerate dehydrogenase E1 component: LU699_16265.
* 2-Oxobutanoate <=> (S)-2-Aminobutanoate. (S)-2-Aminobutanoate + 2-Oxoglutarate <=> 2-Oxobutanoate + L-Glutamate (R10991, EC 2.6.1.42). Catalysed by branched-chain amino acid aminotransferase: LU699_10605, LU699_17775.
* (S)-3-Methyl-2-oxopentanoic acid => (S)-2-Methylbutanoyl-CoA. (S)-3-Methyl-2-oxopentanoic acid + CoA + NAD+ <=> (S)-2-Methylbutanoyl-CoA + CO2 + NADH + H+ (R03171, EC 1.2.1.25). Catalysed by 2-oxoisovalerate dehydrogenase E1 component subunit alpha: LU699_17755; 2-oxoisovalerate dehydrogenase E1 component subunit beta: LU699_17760; dihydrolipoyl dehydrogenase: lpdA; 2-oxoisovalerate dehydrogenase E2 component (dihydrolipoyl transacylase): LU699_17765; 2-oxoisovalerate dehydrogenase E1 component: LU699_16265.
* Oxaloacetate <=> L-Aspartate. L-Aspartate + 2-Oxoglutarate <=> Oxaloacetate + L-Glutamate (R00355, EC 2.6.1.1). Catalysed by aspartate aminotransferase: LU699_03595.
* alpha-Isopropylmalate => (2R,3S)-3-Isopropylmalate. (2R,3S)-3-Isopropylmalate <=> alpha-Isopropylmalate (R10170, EC 4.2.1.33). Catalysed by 3-isopropylmalate/(R)-2-methylmalate dehydratase large subunit: leuC; 3-isopropylmalate/(R)-2-methylmalate dehydratase small subunit: leuD.
* (2R,3S)-3-Isopropylmalate => 4-Methyl-2-oxopentanoate. (2R,3S)-3-Isopropylmalate + NAD+ <=> 4-Methyl-2-oxopentanoate + CO2 + NADH + H+ (R10052, EC 1.1.1.85). Catalysed by 3-isopropylmalate dehydrogenase: leuB.
* 4-Methyl-2-oxopentanoate <=> L-Leucine. L-Leucine + 2-Oxoglutarate <=> 4-Methyl-2-oxopentanoate + L-Glutamate (R01090, EC 2.6.1.42). Catalysed by branched-chain amino acid aminotransferase: LU699_10605, LU699_17775.
* 4-Methyl-2-oxopentanoate => 3-Methylbutanoyl-CoA. 4-Methyl-2-oxopentanoate + CoA + NAD+ <=> 3-Methylbutanoyl-CoA + CO2 + NADH + H+ (R01651, EC 1.2.1.25). Catalysed by 2-oxoisovalerate dehydrogenase E1 component subunit alpha: LU699_17755; 2-oxoisovalerate dehydrogenase E1 component subunit beta: LU699_17760; dihydrolipoyl dehydrogenase: lpdA; 2-oxoisovalerate dehydrogenase E2 component (dihydrolipoyl transacylase): LU699_17765; 2-oxoisovalerate dehydrogenase E1 component: LU699_16265.
* 2-(2'-Methylthio)ethylmalic acid <=> 3-(2'-Methylthio)ethylmalic acid (R08620, EC 4.2.1.170). Catalysed by 3-isopropylmalate/(R)-2-methylmalate dehydratase large subunit: leuC.
* Links 2-Oxo-5-methylthiopentanoic acid and Homomethionine. 2-Oxo-5-methylthiopentanoic acid + L-Amino acid <=> Homomethionine + 2-Oxo acid (R08622, EC 2.6.1.-). Catalysed by branched-chain amino acid aminotransferase: LU699_10605, LU699_17775.
* 2-(3'-Methylthio)propylmalic acid <=> 3-(3'-Methylthio)propylmalic acid (R08624, EC 4.2.1.170). Catalysed by 3-isopropylmalate/(R)-2-methylmalate dehydratase large subunit: leuC.
* Links 2-Oxo-6-methylthiohexanoic acid and Dihomomethionine. 2-Oxo-6-methylthiohexanoic acid + L-Amino acid <=> Dihomomethionine + 2-Oxo acid (R08626, EC 2.6.1.-). Catalysed by branched-chain amino acid aminotransferase: LU699_10605, LU699_17775.
* 2-(4'-Methylthio)butylmalic acid <=> 3-(4'-Methylthio)butylmalic acid (R08628, EC 4.2.1.170). Catalysed by 3-isopropylmalate/(R)-2-methylmalate dehydratase large subunit: leuC.
* 2-(5'-Methylthio)pentylmalic acid <=> 3-(5'-Methylthio)pentylmalic acid (R08634, EC 4.2.1.170). Catalysed by 3-isopropylmalate/(R)-2-methylmalate dehydratase large subunit: leuC.
* 2-(6'-Methylthio)hexylmalic acid <=> 3-(6'-Methylthio)hexylmalic acid (R08641, EC 4.2.1.170). Catalysed by 3-isopropylmalate/(R)-2-methylmalate dehydratase large subunit: leuC.
* 2-(7'-Methylthio)heptylmalic acid <=> 3-(7'-Methylthio)heptylmalic acid (R08645, EC 4.2.1.170). Catalysed by 3-isopropylmalate/(R)-2-methylmalate dehydratase large subunit: leuC.

The pathway described above: 2-Oxocarboxylic acid metabolism - Luteimonas fraxinea
KEGG pathway lfx01210
Class: Pathway map

2-Oxocarboxylic acids, also called 2-oxo acids and alpha-keto acids, are the most elementary set of metabolites that includes pyruvate (2-oxopropanoate), 2-oxobutanoate, oxaloacetate (2-oxosuccinate) and 2-oxoglutarate. This diagram illustrates the architecture of chain extension and modification reaction modules for 2-oxocarboxylic acids. The chain extension module RM001 is a tricarboxylic pathway where acetyl-CoA derived carbon is used to extend the chain length by one. The chain modification modules RM002 (including RM032) and RM033, together with a reductive amination step (RC00006 or RC00036), generate basic and branched-chain amino acids, respectively. The modification module RM030 is used in the biosynthesis of glucosinolates, a class of plant secondary metabolites, for conversion to oxime followed by addition of thio-glucose moiety. Furthermore, the chain extension from 2-oxoadipate to 2-oxosuberate is followed by coenzyme B biosynthesis in methonogenic archaea.

## Modules complete in this genome
* Valine/isoleucine biosynthesis, pyruvate => valine / 2-oxobutanoate => isoleucine (M00019)
* Ornithine biosynthesis, glutamate => ornithine (M00028)
* Citrate cycle, first carbon oxidation, oxaloacetate => 2-oxoglutarate (M00010)
* Citrate cycle, second carbon oxidation, 2-oxoglutarate => oxaloacetate (M00011)
* Leucine biosynthesis, 2-oxoisovalerate => 2-oxoisocaproate (M00432)
* Pyruvate oxidation, pyruvate => acetyl-CoA (M00307)
